A KEGG organism pathway
Organism: Caballeronia sp. NK8 (Prokaryotes > Bacteria > Betaproteobacteria > Caballeronia)
The steps and any description are KEGG's general ones. This genome's genes are matched to them by orthology.

## Reactions
  Furfural => 2-Furoate. Furfural + H2O + Oxygen <=> 2-Furoate + Hydrogen peroxide (R10212). Catalysed by 5-(hydroxymethyl)furfural/furfural oxidase: NK8_63750, NK8_78640.
  2-Furoate => 2-Furoyl-CoA. ATP + 2-Furoate + CoA <=> AMP + Diphosphate + 2-Furoyl-CoA (R02986, EC 6.2.1.31). Catalysed by 2-furoate---CoA ligase: NK8_77730.
  2-Furoyl-CoA => S-(5-Hydroxy-2-furoyl)-CoA. 2-Furoyl-CoA + Acceptor + H2O <=> S-(5-Hydroxy-2-furoyl)-CoA + Reduced acceptor (R02987, EC 1.3.99.8). Catalysed by 2-furoyl-CoA dehydrogenase large subunit: NK8_77700; 2-furoyl-CoA dehydrogenase FAD binding subunit: NK8_77710; 2-furoyl-CoA dehydrogenase 2Fe-2S iron sulfur subunit: NK8_77720.
  2-Oxoglutaryl-CoA => 2-Oxoglutarate. 2-Oxoglutaryl-CoA + H2O <=> 2-Oxoglutarate + CoA (R10210). Catalysed by 2-oxoglutaroyl-CoA hydrolase: NK8_77680.
  5-Hydroxymethyl-2-furaldehyde => 2,5-Furandicarboxylate. 5-Hydroxymethyl-2-furaldehyde + 3 Oxygen + 2 H2O <=> 2,5-Furandicarboxylate + 3 Hydrogen peroxide (R10858, EC 1.1.3.47). Catalysed by 5-(hydroxymethyl)furfural/furfural oxidase: NK8_63750, NK8_78640.
  2,5-Furandicarboxylate => 2-Furoate. 2,5-Furandicarboxylate <=> 2-Furoate + CO2 (R10213). Catalysed by 2,5-furandicarboxylate decarboxylase 1: NK8_65960.

Name of this pathway: Furfural degradation - Caballeronia sp. NK8
KEGG pathway cabk00365
Class: Metabolism > Xenobiotics biodegradation and metabolism
